Pyrimidine synthesis in Enterococcus faecium 9930238 2
Subsystem of AGORA2 Enterococcus faecium 9930238 2, a genome-scale metabolic model of Enterococcus faecium 9930238 2, version 2.01. It holds 22 reactions and 16 genes.

- 2 ATP + L-glutamine + Water + Bicarbonate → 2 ADP + Carbamoyl phosphate + L-glutamate + 2 proton + hydrogenphosphate in the cytosol. Carbamoyl-Phosphate Synthase (Glutamine-Hydrolysing) (EC 6.3.5.5), encoded by 1157440.3.2058_1.peg or 1157440.3.2059_4.peg. Rhea 18636; KEGG R00575; MetaNetX MNXR96485.
- L-aspartate + Carbamoyl phosphate → N-Carbamoyl-L-aspartate + proton + hydrogenphosphate in the cytosol. aspartate carbamoyltransferase (EC 2.1.3.2), encoded by 1157440.3.2061_5.peg. Rhea 20016; KEGG R01397; MetaNetX MNXR96080.
- (S)-dihydroorotate + Water ⇌ N-Carbamoyl-L-aspartate + proton in the cytosol. Dihydroorotase (EC 3.5.2.3), encoded by 1157440.3.2060_6.peg. Rhea 24299; KEGG R01993; MetaNetX MNXR97428.
- ATP + L-glutamine + Water + UTP → ADP + CTP + L-glutamate + 2 proton + hydrogenphosphate in the cytosol. CTP Synthase (Glutamine) (EC 6.3.4.2), encoded by 1157440.3.913_19.peg. Rhea 26429; KEGG R00573; MetaNetX MNXR96945.
- (S)-dihydroorotate + Fumarate → Orotate + Succinate in the cytosol. Fumarate dependent DHORD (EC 1.3.98.1), encoded by 1157440.3.1986_9.peg.
- Orotate + 5-Phospho-alpha-D-ribose 1-diphosphate → Orotidine 5-phosphate + Diphosphate in the cytosol. Orotidine-5-phosphate pyrophosphate phosphoribosyltransferase (EC 2.4.2.10), encoded by 1157440.3.2054_13.peg. MetaNetX MNXR69599.
- proton + Orotidine 5-phosphate → Carbon dioxide + UMP in the cytosol. Orotidine-5-Phosphate Decarboxylase (EC 4.1.1.23), encoded by 1157440.3.2055_14.peg. Rhea 11599; KEGG R00965; MetaNetX MNXR102190.
- ATP + Uridine → ADP + proton + UMP in the cytosol. Uridine Kinase (ATP:Uridine) (EC 2.7.1.213, 2.7.1.48), encoded by SGY_RS04050. KEGG R00964; MetaNetX MNXR105162.
- Cytidine + dCTP → CMP + dCDP + proton in the cytosol. cytidine kinase (dCTP:Cytidine) (EC 2.7.1.48), encoded by SGY_RS04050. MetaNetX MNXR73903.
- Cytidine + dUTP → CMP + dUDP + proton in the cytosol. cytidine kinase (dUTP:Cytidine) (EC 2.7.1.48), encoded by SGY_RS04050. MetaNetX MNXR73904.
- Cytidine + dATP → CMP + dADP + proton in the cytosol. cytidine kinase (dATP:Cytidine) (EC 2.7.1.48), encoded by SGY_RS04050. MetaNetX MNXR59265.
- Cytidine + dGTP → CMP + dGDP + proton in the cytosol. cytidine kinase (dGTP:Cytidine) (EC 2.7.1.48), encoded by SGY_RS04050. MetaNetX MNXR73843.
- Cytidine + dTTP → CMP + dTDP + proton in the cytosol. cytidine kinase (dTTP:Cytidine) (EC 2.7.1.48), encoded by SGY_RS04050. MetaNetX MNXR73844.
- GTP + Uridine → GDP + proton + UMP in the cytosol. uridine kinase (GTP:Uridine) (EC 2.7.1.48), encoded by SGY_RS04050. KEGG R00968; MetaNetX MNXR105163.
- ITP(3-) + Uridine → proton + IDP(3-) + UMP in the cytosol. uridine kinase (ITP:Uridine) (EC 2.7.1.48), encoded by SGY_RS04050. KEGG R00970; MetaNetX MNXR105164.
- Uridine + UTP → proton + UDP + UMP in the cytosol. uridine kinase (UTP:Uridine) (EC 2.7.1.48), encoded by SGY_RS04050. MetaNetX MNXR73712.
- dCTP + Uridine → dCDP + proton + UMP in the cytosol. uridine kinase (dCTP:Uridine) (EC 2.7.1.48), encoded by SGY_RS04050. MetaNetX MNXR73895.
- dUTP + Uridine → dUDP + proton + UMP in the cytosol. uridine kinase (dUTP:Uridine) (EC 2.7.1.48), encoded by SGY_RS04050. MetaNetX MNXR73896.
- dATP + Uridine → dADP + proton + UMP in the cytosol. uridine kinase (dATP:Uridine) (EC 2.7.1.48), encoded by SGY_RS04050. MetaNetX MNXR59266.
- dGTP + Uridine → dGDP + proton + UMP in the cytosol. uridine kinase (dGTP:Uridine) (EC 2.7.1.48), encoded by SGY_RS04050. MetaNetX MNXR73814.
- dTTP + Uridine → dTDP + proton + UMP in the cytosol. uridine kinase (dTTP:Uridine) (EC 2.7.1.48), encoded by SGY_RS04050. MetaNetX MNXR73845.
- alpha-D-Ribose 5-phosphate + uracil ⇌ Water + Pseudouridine 5-phosphate in the cytosol. yUMP synthetase (EC 4.2.1.70), encoded by (SGY_RS10305 and (SGY_RS03670 or SGY_RS04455)) or (unknown gene and (SGY_RS04040 or SGY_RS05945) and SGY_RS13025 and SGY_RS11830 and unknown genes. MetaNetX MNXR70083.

Genes: 1157440.3.2061_5.peg, 1157440.3.2058_1.peg, 1157440.3.2059_4.peg, 1157440.3.913_19.peg, 1157440.3.1986_9.peg, 1157440.3.2060_6.peg, 1157440.3.2055_14.peg, 1157440.3.2054_13.peg, SGY_RS04050, SGY_RS10305, SGY_RS03670, SGY_RS04455, SGY_RS04040, SGY_RS05945, SGY_RS13025, SGY_RS11830